HMBS (BioSystemsUM/BioISO): Histidine Metabolism
Organism: Escherichia coli str. K-12 substr. MG1655
10 reactions and 9 genes.

- ATP + alpha-D-Ribose 5-phosphate <=> AMP + H+ + 5-Phospho-alpha-D-ribose 1-diphosphate in the cytoplasm. phosphoribosylpyrophosphate synthetase (EC 2.7.6.1), encoded by prs [b1207].
- ATP + 5-Phospho-alpha-D-ribose 1-diphosphate => Diphosphate + 1-(5-Phosphoribosyl)-ATP in the cytoplasm. ATP phosphoribosyltransferase (EC 2.4.2.17), encoded by hisG [b2019].
- H2O + 1-(5-Phosphoribosyl)-ATP => H+ + Diphosphate + 1-(5-Phosphoribosyl)-AMP in the cytoplasm. phosphoribosyl-ATP pyrophosphatase (EC 3.6.1.31), encoded by hisI [b2026].
- H2O + 1-(5-Phosphoribosyl)-AMP => 1-(5-Phosphoribosyl)-5-[(5-phosphoribosylamino)methylideneamino]imidazole-4-carboxamide in the cytoplasm. phosphoribosyl-AMP cyclohydrolase (EC 3.5.4.19), encoded by hisI [b2026].
- 1-(5-Phosphoribosyl)-5-[(5-phosphoribosylamino)methylideneamino]imidazole-4-carboxamide <=> 5-[(5-phospho-1-deoxyribulos-1-ylamino)methylideneamino]-1-(5-phosphoribosyl)imidazole-4-carboxamide in the cytoplasm. 1-(5-phosphoribosyl)-5-[(5-phosphoribosylamino)methylideneamino)imidazole-4-carboxamide isomerase (EC 5.3.1.16), encoded by hisA [b2024].
- L-Glutamine + 5-[(5-phospho-1-deoxyribulos-1-ylamino)methylideneamino]-1-(5-phosphoribosyl)imidazole-4-carboxamide => 5-Amino-1-(5-Phospho-D-ribosyl)imidazole-4-carboxamide + D-erythro-1-(Imidazol-4-yl)glycerol 3-phosphate + L-Glutamate + H+ in the cytoplasm. Imidazole-glycerol-3-phosphate synthase (EC 2.4.2.-, 4.1.3.-, 4.3.2.), encoded by hisH [b2023] and hisF [b2025].
- D-erythro-1-(Imidazol-4-yl)glycerol 3-phosphate => H2O + 3-(Imidazol-4-yl)-2-oxopropyl phosphate in the cytoplasm. imidazoleglycerol-phosphate dehydratase (EC 4.2.1.19), encoded by hisB [b2022].
- L-Glutamate + 3-(Imidazol-4-yl)-2-oxopropyl phosphate => 2-Oxoglutarate + L-Histidinol phosphate in the cytoplasm. histidinol-phosphate transaminase (EC 2.6.1.9), encoded by hisC [b2021].
- H2O + L-Histidinol phosphate => L-Histidinol + Phosphate in the cytoplasm. histidinol-phosphatase (EC 3.1.3.15), encoded by hisB [b2022].
- H2O + L-Histidinol + 2 NAD+ => 3 H+ + L-Histidine + 2 NADH in the cytoplasm. histidinol dehydrogenase (EC 1.1.1.23), encoded by hisD [b2020].